heterolactic fermentation in an organism or community that the file does not name
Subsystem of CR_GAPFILLED (AmDeep/Metabolic-Modelling-Project), a genome-scale metabolic model of an organism or community that the file does not name. It holds 3 reactions and 1 gene.
The model file names no subsystems; reactions are grouped by the subsystem or pathway that their identifiers have in BiGG, VMH, KEGG or MetaCyc, so a group may be only a fragment of its pathway.

1. rxn11040, EC 1.1.1.44, 1.1.1.343
   NAD + 6-Phospho-D-gluconate → NADH + CO2 + D-Ribulose5-phosphate  (cytosol)
   Genes: CHLREDRAFT_192597
   Rhea 33026, 33024; KEGG R10221; MetaNetX MNXR113581

2. rxn11040, EC 1.1.1.44, 1.1.1.343
   NAD + 6-Phospho-D-gluconate → NADH + CO2 + D-Ribulose5-phosphate  (d0)
   Genes: CHLREDRAFT_192597
   Rhea 33026, 33024; KEGG R10221; MetaNetX MNXR113581

3. rxn11040, EC 1.1.1.44, 1.1.1.343
   NAD + 6-Phospho-D-gluconate → NADH + CO2 + D-Ribulose5-phosphate  (m0)
   Genes: CHLREDRAFT_192597
   Rhea 33026, 33024; KEGG R10221; MetaNetX MNXR113581